Tyrosine metabolism in an organism or community that the file does not name
Subsystem of bin_41 (msysbio/microbetag), a genome-scale metabolic model of an organism or community that the file does not name. It holds 6 reactions and 4 genes.
The model file names no subsystems; reactions are grouped by the subsystem or pathway that their identifiers have in BiGG, VMH, KEGG or MetaCyc, so a group may be only a fragment of its pathway.

- 3-(4-Hydroxyphenyl)pyruvate + O2 → CO2 + Homogentisate in the cytosol. 4 Hydroxyphenylpyruvateoxygen oxidoreductase (EC 1.13.11.27), encoded by SCN18_26_2_15_R1_F_scaffold_79_31808_32938__.
- Homogentisate + O2 → 4 Maleylacetoacetate + H+ in the cytosol. Homogentisateoxygen 1 2 oxidoreductase  decyclizing (EC 1.13.11.5), no gene assigned.
- 4 Maleylacetoacetate → 4 Fumarylacetoacetate in the cytosol. Maleylacetoacetate isomerase (EC 5.2.1.2), no gene assigned.
- 4 Fumarylacetoacetate + H2O → Acetoacetate + Fumarate + H+ in the cytosol. Fumarylacetoacetase (EC 3.7.1.2), encoded by SCN18_26_2_15_R1_F_scaffold_10_466106_467104__.
- 2-Hydroxyhepta-2-4-dienedioate ⇌ 2-Oxohept-3-ene-1,7-dioate in the cytosol. 2-hydroxyhepta-2,4-diene-1,7-dioate isomerase, encoded by SCN18_26_2_15_R1_F_scaffold_463_39969_40799__.
- 2-Oxohept-3-ene-1,7-dioate + H2O → 2,4-Dihydroxyhept-2-enedioate in the cytosol. 2-oxo-hept-3-ene-1,7-dioate hydratase (EC 4.2.1.-), encoded by SCN18_26_2_15_R1_F_scaffold_10_2569_3375__.